Cardiolipin Biosynthesis CL(15:0/a-15:0/18:2(9Z,11Z)/20:0) (SMP0222379)

Organism: Homo sapiens
Category: Metabolite Pathway / Metabolic

Summary:
Cardiolipin (CL) is an important component of the inner mitochondrial membrane where it constitutes about 20% of the total lipid composition. It is essential for the optimal function of numerous enzymes that are involved in mitochondrial energy metabolism (Wikipedia). Cardiolipin biosynthesis occurs mainly in the mitochondria, but there also exists an alternative synthesis route for CDP-diacylglycerol that takes place in the endoplasmic reticulum. This second route may supplement this pathway. All membrane-localized enzymes are coloured dark green in the image. First, dihydroxyacetone phosphate (or glycerone phosphate) from glycolysis is used by the cytosolic enzyme glycerol-3-phosphate dehydrogenase [NAD(+)] to synthesize sn-glycerol 3-phosphate. Second, the mitochondrial outer membrane enzyme glycerol-3-phosphate acyltransferase esterifies an acyl-group to the sn-1 position of sn-glycerol 3-phosphate to form 1-acyl-sn-glycerol 3-phosphate (lysophosphatidic acid or LPA). Third, the enzyme 1-acyl-sn-glycerol-3-phosphate acyltransferase converts LPA into phosphatidic acid (PA or 1,2-diacyl-sn-glycerol 3-phosphate) by esterifying an acyl-group to the sn-2 position of the glycerol backbone. PA is then transferred to the inner mitochondrial membrane to continue cardiolipin synthesis. Fourth, magnesium-dependent phosphatidate cytidylyltransferase catalyzes the conversion of PA into CDP-diacylglycerol. Fifth, CDP-diacylglycerol--glycerol-3-phosphate 3-phosphatidyltransferase synthesizes phosphatidylglycerophosphate (PGP). Sixth, phosphatidylglycerophosphatase and protein-tyrosine phosphatase dephosphorylates PGP to form phosphatidylglycerol (PG). Last, cardiolipin synthase catalyzes the synthesis of cardiolipin by transferring a phosphatidyl group from a second CDP-diacylglycerol to PG. It requires a divalent metal cation cofactor.

Reactions among these elements:
1. Dihydroxyacetone phosphate + NADH => Glycerol 3-phosphate + NAD; catalysed by Glycerol-3-phosphate dehydrogenase [NAD(+)], cytoplasmic (GPD1)
2. CDP-DG(15:0/15:0) + Glycerol 3-phosphate => PGP(15:0/15:0) + Cytidine monophosphate; catalysed by CDP-diacylglycerol--glycerol-3-phosphate 3-phosphatidyltransferase, mitochondrial

Proteins:
Glycerol-3-phosphate dehydrogenase [NAD(+)], cytoplasmic (GPD1, P21695); 1-Acyl-sn-glycerol-3-phosphate acyltransferase epsilon (AGPAT5, Q9NUQ2); Phosphatidate cytidylyltransferase 2 (CDS2, O95674); CDP-diacylglycerol--glycerol-3-phosphate 3-phosphatidyltransferase, mitochondrial (PGS1, Q32NB8); Phosphatidylglycerophosphatase and protein-tyrosine phosphatase 1 (PTPMT1, Q8WUK0); Cardiolipin synthase (CRLS1, Q9UJA2); Glycerol-3-phosphate acyltransferase

Genes in the diagram:
GPAM

Metabolites:
CDP-DG(15:0/15:0); Coenzyme A; Cytidine monophosphate; Cytidine triphosphate; Dihydroxyacetone phosphate; Glycerol 3-phosphate; Hydrogen Ion; LysoPA(15:0/0:0); NAD; NADH; Oleoyl-CoA; PA(15:0/15:0); PG(16:0/16:0); PGP(15:0/15:0); Phosphate; Pyrophosphate; Tetradecanoyl-CoA ; Water

References:
PMID 16678169, PMID 21173190, PMID 22409430, PMID 16460752, PMID 24549054, PMID 7772607, PMID 14702039, PMID 17974005